Organism: Neisseria cinerea ATCC 14685
Category: Metabolite Pathway / Metabolic
Propagated by homology from SMP0002094

## Summary
Thioredoxins are a class of proteins that are used in redox reactions, and are found in all living organisms. In humans, they respond to reactive oxygen species, while in plants they are important for growth, photosynthesis, flowering and seed formation. In E. coli, thioredoxins catalyze a number of redox reactions, and are important in stress response, as well as other functions. In this pathway, oxidized thioredoxin is reduced by thioredoxin reductase, in order to form reduced thioredoxin. This reaction also uses NADPH as a cofactor. Reduced thioredoxin then, as part of a redox reaction, acts as the oxidizing agent and converts an oxidized electron acceptor into a reduced electron acceptor. This then produces oxidized thioredoxin, which can be further reduced and reused in other redox reactions.

Pathway: Thioredoxin Pathway (SMP0356042)